One subsystem of AGORA2 Escherichia coli P0302293 4, a genome-scale metabolic model of Escherichia coli P0302293 4, version 2.01: 1146 reactions (part 1 of 6).

- 1,5-Diaminopentane [extracellular space] ⇌ 1,5-Diaminopentane [periplasm]. 1,5-Diaminopentane diffusion extracellular to periplasm, no gene assigned.
- 1,5-Diaminopentane [cytosol] + H+ [periplasm] + L-lysine [periplasm] ⇌ 1,5-Diaminopentane [periplasm] + H+ [cytosol] + L-lysine [cytosol]. Lysine/Cadaverine antiporter, periplasmatic, no gene assigned.
- H+ [periplasm] + L-lysine [periplasm] ⇌ H+ [cytosol] + L-lysine [cytosol]. L-lysine reversible transport via proton symport, periplasmatic, no gene assigned.
- H+ [periplasm] + L-lysine [cytosol] → H+ [cytosol] + L-lysine [periplasm]. L-lysine transport out via proton antiport (cytoplasm to extracellular), periplasmatic, no gene assigned.
- L-lysine [extracellular space] ⇌ L-lysine [periplasm]. L-lysine diffusion extracellular to periplasm, no gene assigned.
- 1,5-Diaminopentane [cytosol] → 1,5-Diaminopentane [periplasm]. 1,5-Diaminopentane (cadaverine) export, periplasmatic, no gene assigned.
- 1-hydroxy S-ibuprofen-glucuronide [extracellular space] ⇌ 1-hydroxy S-ibuprofen-glucuronide [periplasm]. 1-hydroxy S-ibuprofen-glucuronide diffusion extracellular to periplasm, no gene assigned.
- 1-hydroxy S-ibuprofen-glucuronide [periplasm] + H+ [periplasm] → 1-hydroxy S-ibuprofen-glucuronide [cytosol] + H+ [cytosol]. Glucuronate transport in via proton symport (in),1-hydroxy S-ibuprofen-glucuronide, periplasmatic, no gene assigned.
- 1-hydroxy S-ibuprofen [cytosol] → 1-hydroxy S-ibuprofen [periplasm]. beta-glucuronidase reaction product export,1-hydroxy S-ibuprofen, periplasmatic, no gene assigned.
- 1-hydroxy S-ibuprofen [extracellular space] ⇌ 1-hydroxy S-ibuprofen [periplasm]. 1-hydroxy S-ibuprofen diffusion extracellular to periplasm, no gene assigned.
- 1-OH-midazolam-glucuronide [extracellular space] ⇌ 1-OH-midazolam-glucuronide [periplasm]. 1-OH-midazolam-glucuronide diffusion extracellular to periplasm, no gene assigned.
- 1-OH-midazolam-glucuronide [periplasm] + H+ [periplasm] → 1-OH-midazolam-glucuronide [cytosol] + H+ [cytosol]. Glucuronate transport in via proton symport 1-OH-midazolam-glucuronide, periplasmatic, no gene assigned.
- 1-OH-midazolam [cytosol] → 1-OH-midazolam [periplasm]. beta-glucuronidase reaction product export 1-OH-midazolam, periplasmatic, no gene assigned.
- 1-OH-midazolam [extracellular space] ⇌ 1-OH-midazolam [periplasm]. 1-OH-midazolam diffusion extracellular to periplasm, no gene assigned.
- 2-Dehydro-3-deoxy-D-gluconate [extracellular space] ⇌ 2-Dehydro-3-deoxy-D-gluconate [periplasm]. 2-Dehydro-3-deoxy-D-gluconate diffusion extracellular to periplasm, no gene assigned.
- 2-Dehydro-3-deoxy-D-gluconate [periplasm] + H+ [periplasm] ⇌ 2-Dehydro-3-deoxy-D-gluconate [cytosol] + H+ [cytosol]. 2-dehydro-3-deoxy-D-gluconate transport via proton symport, reversible, periplasmatic, no gene assigned.
- 2-Demethylmenaquinone 8 [extracellular space] ⇌ 2-Demethylmenaquinone 8 [periplasm]. 2-Demethylmenaquinone 8 diffusion extracellular to periplasm, no gene assigned.
- 2-Demethylmenaquinone 8 [periplasm] + ATP [cytosol] + H2O [cytosol] → 2-Demethylmenaquinone 8 [cytosol] + ADP [cytosol] + H+ [cytosol] + phosphate [cytosol]. 2-Demethylmenaquinone 8 uptake via ABC transporter, periplasmatic, no gene assigned.
- 2-hydroxy-atorvastatin-acyl-glucuronide [extracellular space] ⇌ 2-hydroxy-atorvastatin-acyl-glucuronide [periplasm]. 2-hydroxy-atorvastatin-acyl-glucuronide diffusion extracellular to periplasm, no gene assigned.
- 2-hydroxy-atorvastatin-acyl-glucuronide [periplasm] + H+ [periplasm] → 2-hydroxy-atorvastatin-acyl-glucuronide [cytosol] + H+ [cytosol]. Glucuronate transport in via proton symport 2-hydroxy-atorvastatin-acyl-glucuronide, periplasmatic, no gene assigned.
- 2-hydroxy-atorvastatin-acid / ortho-hydroxy-atorvastatin acid [cytosol] → 2-hydroxy-atorvastatin-acid / ortho-hydroxy-atorvastatin acid [periplasm]. beta-glucuronidase reaction product export 2-hydroxy-atorvastatin-acid / ortho-hydroxy-atorvastatin acid, periplasmatic, no gene assigned.
- 2-hydroxy-atorvastatin-acid / ortho-hydroxy-atorvastatin acid [extracellular space] ⇌ 2-hydroxy-atorvastatin-acid / ortho-hydroxy-atorvastatin acid [periplasm]. 2-hydroxy-atorvastatin-acid / ortho-hydroxy-atorvastatin acid diffusion extracellular to periplasm, no gene assigned.
- 2-hydroxy-atorvastatin-lactone-glucuronide [extracellular space] ⇌ 2-hydroxy-atorvastatin-lactone-glucuronide [periplasm]. 2-hydroxy-atorvastatin-lactone-glucuronide diffusion extracellular to periplasm, no gene assigned.
- 2-hydroxy-atorvastatin-lactone-glucuronide [periplasm] + H+ [periplasm] → 2-hydroxy-atorvastatin-lactone-glucuronide [cytosol] + H+ [cytosol]. Glucuronate transport in via proton symport 2-hydroxy-atorvastatin-lactone-glucuronide, periplasmatic, no gene assigned.
- 2-hydroxy-atorvastatin-lactone / ortho-hydroxy-atorvastatin lactone [cytosol] → 2-hydroxy-atorvastatin-lactone / ortho-hydroxy-atorvastatin lactone [periplasm]. beta-glucuronidase reaction product export 2-hydroxy-atorvastatin-lactone / ortho-hydroxy-atorvastatin lactone, periplasmatic, no gene assigned.
- 2-hydroxy-atorvastatin-lactone / ortho-hydroxy-atorvastatin lactone [extracellular space] ⇌ 2-hydroxy-atorvastatin-lactone / ortho-hydroxy-atorvastatin lactone [periplasm]. 2-hydroxy-atorvastatin-lactone / ortho-hydroxy-atorvastatin lactone diffusion extracellular to periplasm, no gene assigned.
- 2-hydroxy S-ibuprofen-glucuronide [extracellular space] ⇌ 2-hydroxy S-ibuprofen-glucuronide [periplasm]. 2-hydroxy S-ibuprofen-glucuronide diffusion extracellular to periplasm, no gene assigned.
- 2-hydroxy S-ibuprofen-glucuronide [periplasm] + H+ [periplasm] → 2-hydroxy S-ibuprofen-glucuronide [cytosol] + H+ [cytosol]. Glucuronate transport in via proton symport (in),2-hydroxy S-ibuprofen-glucuronide, periplasmatic, no gene assigned.
- 2-hydroxy-S-ibuprofen [cytosol] → 2-hydroxy-S-ibuprofen [periplasm]. beta-glucuronidase reaction product export,2-hydroxy-S-ibuprofen, periplasmatic, no gene assigned.
- 2-hydroxy-S-ibuprofen [extracellular space] ⇌ 2-hydroxy-S-ibuprofen [periplasm]. 2-hydroxy-S-ibuprofen diffusion extracellular to periplasm, no gene assigned.
- 2-Hydroxyphenylacetate [extracellular space] ⇌ 2-Hydroxyphenylacetate [periplasm]. 2-Hydroxyphenylacetate diffusion extracellular to periplasm, no gene assigned.
- 2-Hydroxyphenylacetate [periplasm] + H+ [periplasm] ⇌ 2-Hydroxyphenylacetate [cytosol] + H+ [cytosol]. 2-Hydroxyphenylacetate transport in via proton symport reversible, periplasmatic, no gene assigned.
- 2-Oxobutanoate [extracellular space] ⇌ 2-Oxobutanoate [periplasm]. 2-Oxobutanoate diffusion extracellular to periplasm, no gene assigned.
- 2-Oxobutanoate [periplasm] + H+ [periplasm] ⇌ 2-Oxobutanoate [cytosol] + H+ [cytosol]. 2-Oxobutanoate transport via proton symport, reversible, periplasmatic, no gene assigned.
- 2-Hydroxy Carbamazepine Glucuronide [extracellular space] ⇌ 2-Hydroxy Carbamazepine Glucuronide [periplasm]. 2-Hydroxy Carbamazepine Glucuronide diffusion extracellular to periplasm, no gene assigned.
- 2-Hydroxy Carbamazepine Glucuronide [periplasm] + H+ [periplasm] → 2-Hydroxy Carbamazepine Glucuronide [cytosol] + H+ [cytosol]. Glucuronate transport in via proton symport 2-Hydroxy Carbamazepine Glucuronide, periplasmatic, no gene assigned.
- 2-Hydroxycarbamazepine [cytosol] → 2-Hydroxycarbamazepine [periplasm]. beta-glucuronidase reaction product export 2-Hydroxycarbamazepine, periplasmatic, no gene assigned.
- 2-Hydroxycarbamazepine [extracellular space] ⇌ 2-Hydroxycarbamazepine [periplasm]. 2-Hydroxycarbamazepine diffusion extracellular to periplasm, no gene assigned.
- 2-Hydroxymetronidazole Glucuronide [extracellular space] ⇌ 2-Hydroxymetronidazole Glucuronide [periplasm]. 2-Hydroxymetronidazole Glucuronide diffusion extracellular to periplasm, no gene assigned.
- 2-Hydroxymetronidazole Glucuronide [periplasm] + H+ [periplasm] → 2-Hydroxymetronidazole Glucuronide [cytosol] + H+ [cytosol]. Glucuronate transport in via proton symport 2-Hydroxymetronidazole Glucuronide, periplasmatic, no gene assigned.
- 2-Hydroxymetronidazole [cytosol] → 2-Hydroxymetronidazole [periplasm]. beta-glucuronidase reaction product export 2-Hydroxymetronidazole, periplasmatic, no gene assigned.
- 2-Hydroxymetronidazole [extracellular space] ⇌ 2-Hydroxymetronidazole [periplasm]. 2-Hydroxymetronidazole diffusion extracellular to periplasm, no gene assigned.
- (3,4-dihydroxyphenyl)acetate [extracellular space] ⇌ (3,4-dihydroxyphenyl)acetate [periplasm]. (3,4-dihydroxyphenyl)acetate diffusion extracellular to periplasm, no gene assigned.
- (3,4-dihydroxyphenyl)acetate [periplasm] + H+ [periplasm] ⇌ (3,4-dihydroxyphenyl)acetate [cytosol] + H+ [cytosol]. (3,4-dihydroxyphenyl)acetate transport in via proton symport reversible, periplasmatic, no gene assigned.
- L-dopa [extracellular space] ⇌ L-dopa [periplasm]. L-dopa diffusion extracellular to periplasm, no gene assigned.
- L-dopa [periplasm] + Dopamine [cytosol] ⇌ L-dopa [cytosol] + Dopamine [periplasm]. L-Dopa/Dopamine antiport, periplasmatic, no gene assigned.
- Dopamine [extracellular space] ⇌ Dopamine [periplasm]. Dopamine diffusion extracellular to periplasm, no gene assigned.
- 3-hydroxy S-ibuprofen-glucuronide [extracellular space] ⇌ 3-hydroxy S-ibuprofen-glucuronide [periplasm]. 3-hydroxy S-ibuprofen-glucuronide diffusion extracellular to periplasm, no gene assigned.
- 3-hydroxy S-ibuprofen-glucuronide [periplasm] + H+ [periplasm] → 3-hydroxy S-ibuprofen-glucuronide [cytosol] + H+ [cytosol]. Glucuronate transport in via proton symport (in),3-hydroxy S-ibuprofen-glucuronide, periplasmatic, no gene assigned.
- 3-hydroxy S-ibuprofen [cytosol] → 3-hydroxy S-ibuprofen [periplasm]. beta-glucuronidase reaction product export,3-hydroxy S-ibuprofen, periplasmatic, no gene assigned.
- 3-hydroxy S-ibuprofen [extracellular space] ⇌ 3-hydroxy S-ibuprofen [periplasm]. 3-hydroxy S-ibuprofen diffusion extracellular to periplasm, no gene assigned.
- 3-Hydroxyphenylacetate [extracellular space] ⇌ 3-Hydroxyphenylacetate [periplasm]. 3-Hydroxyphenylacetate diffusion extracellular to periplasm, no gene assigned.
- 3-Hydroxyphenylacetate [periplasm] + H+ [periplasm] ⇌ 3-Hydroxyphenylacetate [cytosol] + H+ [cytosol]. 3-Hydroxyphenylacetate transport in via proton symport reversible, periplasmatic, no gene assigned.
- 3-methoxy-acetaminophen [cytosol] → 3-methoxy-acetaminophen [periplasm]. beta-glucuronidase reaction product export 3-methoxy-acetaminophen, periplasmatic, no gene assigned.
- 3-methoxy-acetaminophen [extracellular space] ⇌ 3-methoxy-acetaminophen [periplasm]. 3-methoxy-acetaminophen diffusion extracellular to periplasm, no gene assigned.
- 3-Hydroxy Carbamazepine Glucuronide [extracellular space] ⇌ 3-Hydroxy Carbamazepine Glucuronide [periplasm]. 3-Hydroxy Carbamazepine Glucuronide diffusion extracellular to periplasm, no gene assigned.
- 3-Hydroxy Carbamazepine Glucuronide [periplasm] + H+ [periplasm] → 3-Hydroxy Carbamazepine Glucuronide [cytosol] + H+ [cytosol]. Glucuronate transport in via proton symport 3-Hydroxy Carbamazepine Glucuronide, periplasmatic, no gene assigned.
- 3-Hydroxycarbamazepine [cytosol] → 3-Hydroxycarbamazepine [periplasm]. beta-glucuronidase reaction product export 3-Hydroxycarbamazepine, periplasmatic, no gene assigned.
- 3-Hydroxycarbamazepine [extracellular space] ⇌ 3-Hydroxycarbamazepine [periplasm]. 3-Hydroxycarbamazepine diffusion extracellular to periplasm, no gene assigned.
- 3-Hydroxydesloratadine Glucuronide [extracellular space] ⇌ 3-Hydroxydesloratadine Glucuronide [periplasm]. 3-Hydroxydesloratadine Glucuronide diffusion extracellular to periplasm, no gene assigned.
- 3-Hydroxydesloratadine Glucuronide [periplasm] + H+ [periplasm] → 3-Hydroxydesloratadine Glucuronide [cytosol] + H+ [cytosol]. Glucuronate transport in via proton symport 3-Hydroxydesloratadine Glucuronide, periplasmatic, no gene assigned.
- 3-Hydroxydesloratadine [cytosol] → 3-Hydroxydesloratadine [periplasm]. beta-glucuronidase reaction product export 3-Hydroxydesloratadine, periplasmatic, no gene assigned.
- 3-Hydroxydesloratadine [extracellular space] ⇌ 3-Hydroxydesloratadine [periplasm]. 3-Hydroxydesloratadine diffusion extracellular to periplasm, no gene assigned.
- 3-Hydroxy N-Desethylamiodarone Glucuronide (3-Hydroxy_MDEA_Glc) (M15) [extracellular space] ⇌ 3-Hydroxy N-Desethylamiodarone Glucuronide (3-Hydroxy_MDEA_Glc) (M15) [periplasm]. 3-Hydroxy N-Desethylamiodarone Glucuronide (3-Hydroxy_MDEA_Glc) (M15) diffusion extracellular to periplasm, no gene assigned.
- 3-Hydroxy N-Desethylamiodarone Glucuronide (3-Hydroxy_MDEA_Glc) (M15) [periplasm] + H+ [periplasm] → 3-Hydroxy N-Desethylamiodarone Glucuronide (3-Hydroxy_MDEA_Glc) (M15) [cytosol] + H+ [cytosol]. Glucuronate transport in via proton symport 3-Hydroxy N-Desethylamiodarone Glucuronide (3-Hydroxy_MDEA_Glc) (M15), periplasmatic, no gene assigned.
- 3-Hydroxy N-Desethylamiodarone (3-Hydroxy_MDEA) (M8) [cytosol] → 3-Hydroxy N-Desethylamiodarone (3-Hydroxy_MDEA) (M8) [periplasm]. beta-glucuronidase reaction product export 3-Hydroxy N-Desethylamiodarone (3-Hydroxy_MDEA) (M8), periplasmatic, no gene assigned.
- 3-Hydroxy N-Desethylamiodarone (3-Hydroxy_MDEA) (M8) [extracellular space] ⇌ 3-Hydroxy N-Desethylamiodarone (3-Hydroxy_MDEA) (M8) [periplasm]. 3-Hydroxy N-Desethylamiodarone (3-Hydroxy_MDEA) (M8) diffusion extracellular to periplasm, no gene assigned.
- 3-Hydroxymorphinan O-Glucuronide [extracellular space] ⇌ 3-Hydroxymorphinan O-Glucuronide [periplasm]. 3-Hydroxymorphinan O-Glucuronide diffusion extracellular to periplasm, no gene assigned.
- 3-Hydroxymorphinan O-Glucuronide [periplasm] + H+ [periplasm] → 3-Hydroxymorphinan O-Glucuronide [cytosol] + H+ [cytosol]. Glucuronate transport in via proton symport 3-Hydroxymorphinan O-Glucuronide, periplasmatic, no gene assigned.
- 3-Hydroxymorphinan [cytosol] → 3-Hydroxymorphinan [periplasm]. beta-glucuronidase reaction product export 3-Hydroxymorphinan, periplasmatic, no gene assigned.
- 3-Hydroxymorphinan [extracellular space] ⇌ 3-Hydroxymorphinan [periplasm]. 3-Hydroxymorphinan diffusion extracellular to periplasm, no gene assigned.
- 4-Aminobutanoate [extracellular space] ⇌ 4-Aminobutanoate [periplasm]. 4-Aminobutanoate diffusion extracellular to periplasm, no gene assigned.
- 4-Aminobutanoate [periplasm] + H+ [periplasm] → 4-Aminobutanoate [cytosol] + H+ [cytosol]. 4-aminobutyrate reversible transport in via proton symport, irreversible, periplasmatic, no gene assigned.
- 4-Aminobutanoate [cytosol] + L-glutamate [periplasm] ⇌ 4-Aminobutanoate [periplasm] + L-glutamate [cytosol]. 4-aminobutyrate/glutamate antiport, periplasmatic, no gene assigned.
- 4-Aminobenzoate [extracellular space] ⇌ 4-Aminobenzoate [periplasm]. 4-Aminobenzoate diffusion extracellular to periplasm, no gene assigned.
- 4-Aminobenzoate [periplasm] + H+ [periplasm] → 4-Aminobenzoate [cytosol] + H+ [cytosol]. 4-aminobenzoic acid transport via proton symport, periplasmatic, no gene assigned.
- 4-Dehydroxytempol 1-O-Glucuronide [extracellular space] ⇌ 4-Dehydroxytempol 1-O-Glucuronide [periplasm]. 4-Dehydroxytempol 1-O-Glucuronide diffusion extracellular to periplasm, no gene assigned.
- 4-Dehydroxytempol 1-O-Glucuronide [periplasm] + H+ [periplasm] → 4-Dehydroxytempol 1-O-Glucuronide [cytosol] + H+ [cytosol]. Glucuronate transport in via proton symport 4-Dehydroxytempol 1-O-Glucuronide, periplasmatic, no gene assigned.
- 4-Dehydroxytempol [cytosol] → 4-Dehydroxytempol [periplasm]. beta-glucuronidase reaction product export 4-Dehydroxytempol, periplasmatic, no gene assigned.
- 4-Dehydroxytempol [extracellular space] ⇌ 4-Dehydroxytempol [periplasm]. 4-Dehydroxytempol diffusion extracellular to periplasm, no gene assigned.
- 4-OH-midazolam-glucuronide [extracellular space] ⇌ 4-OH-midazolam-glucuronide [periplasm]. 4-OH-midazolam-glucuronide diffusion extracellular to periplasm, no gene assigned.
- 4-OH-midazolam-glucuronide [periplasm] + H+ [periplasm] → 4-OH-midazolam-glucuronide [cytosol] + H+ [cytosol]. Glucuronate transport in via proton symport 4-OH-midazolam-glucuronide, periplasmatic, no gene assigned.
- 4-OH-midazolam [cytosol] → 4-OH-midazolam [periplasm]. beta-glucuronidase reaction product export 4-OH-midazolam, periplasmatic, no gene assigned.
- 4-OH-midazolam [extracellular space] ⇌ 4-OH-midazolam [periplasm]. 4-OH-midazolam diffusion extracellular to periplasm, no gene assigned.
- 4-Hydroxydiclofenac Glucuronide [extracellular space] ⇌ 4-Hydroxydiclofenac Glucuronide [periplasm]. 4-Hydroxydiclofenac Glucuronide diffusion extracellular to periplasm, no gene assigned.
- 4-Hydroxydiclofenac Glucuronide [periplasm] + H+ [periplasm] → 4-Hydroxydiclofenac Glucuronide [cytosol] + H+ [cytosol]. Glucuronate transport in via proton symport 4-Hydroxydiclofenac Glucuronide, periplasmatic, no gene assigned.
- 4-Hydroxydiclofenac [cytosol] → 4-Hydroxydiclofenac [periplasm]. beta-glucuronidase reaction product export 4-Hydroxydiclofenac, periplasmatic, no gene assigned.
- 4-Hydroxydiclofenac [extracellular space] ⇌ 4-Hydroxydiclofenac [periplasm]. 4-Hydroxydiclofenac diffusion extracellular to periplasm, no gene assigned.
- 4-Hydroxybenzyl Ketoprofen Glucuronide [extracellular space] ⇌ 4-Hydroxybenzyl Ketoprofen Glucuronide [periplasm]. 4-Hydroxybenzyl Ketoprofen Glucuronide diffusion extracellular to periplasm, no gene assigned.
- 4-Hydroxybenzyl Ketoprofen Glucuronide [periplasm] + H+ [periplasm] → 4-Hydroxybenzyl Ketoprofen Glucuronide [cytosol] + H+ [cytosol]. Glucuronate transport in via proton symport 4-Hydroxybenzyl Ketoprofen Glucuronide, periplasmatic, no gene assigned.
- 4-Hydroxybenzyl Ketoprofen [cytosol] → 4-Hydroxybenzyl Ketoprofen [periplasm]. beta-glucuronidase reaction product export 4-Hydroxybenzyl Ketoprofen, periplasmatic, no gene assigned.
- 4-Hydroxybenzyl Ketoprofen [extracellular space] ⇌ 4-Hydroxybenzyl Ketoprofen [periplasm]. 4-Hydroxybenzyl Ketoprofen diffusion extracellular to periplasm, no gene assigned.
- 4-Hydroxy Levamisole Glucuronide [extracellular space] ⇌ 4-Hydroxy Levamisole Glucuronide [periplasm]. 4-Hydroxy Levamisole Glucuronide diffusion extracellular to periplasm, no gene assigned.
- 4-Hydroxy Levamisole Glucuronide [periplasm] + H+ [periplasm] → 4-Hydroxy Levamisole Glucuronide [cytosol] + H+ [cytosol]. Glucuronate transport in via proton symport 4-Hydroxy Levamisole Glucuronide, periplasmatic, no gene assigned.
- 4-Hydroxy Levamisole (M1) [cytosol] → 4-Hydroxy Levamisole (M1) [periplasm]. beta-glucuronidase reaction product export 4-Hydroxy Levamisole (M1), periplasmatic, no gene assigned.
- 4-Hydroxy Levamisole (M1) [extracellular space] ⇌ 4-Hydroxy Levamisole (M1) [periplasm]. 4-Hydroxy Levamisole (M1) diffusion extracellular to periplasm, no gene assigned.
- 4-Hydroxymethamphetamine Glucuronide [extracellular space] ⇌ 4-Hydroxymethamphetamine Glucuronide [periplasm]. 4-Hydroxymethamphetamine Glucuronide diffusion extracellular to periplasm, no gene assigned.
- 4-Hydroxymethamphetamine Glucuronide [periplasm] + H+ [periplasm] → 4-Hydroxymethamphetamine Glucuronide [cytosol] + H+ [cytosol]. Glucuronate transport in via proton symport 4-Hydroxymethamphetamine Glucuronide, periplasmatic, no gene assigned.
- 4-Hydroxymethamphetamine [cytosol] → 4-Hydroxymethamphetamine [periplasm]. beta-glucuronidase reaction product export 4-Hydroxymethamphetamine, periplasmatic, no gene assigned.
- 4-Hydroxymethamphetamine [extracellular space] ⇌ 4-Hydroxymethamphetamine [periplasm]. 4-Hydroxymethamphetamine diffusion extracellular to periplasm, no gene assigned.
- 4-Hydroxypropranolol Glucuronide [extracellular space] ⇌ 4-Hydroxypropranolol Glucuronide [periplasm]. 4-Hydroxypropranolol Glucuronide diffusion extracellular to periplasm, no gene assigned.
- 4-Hydroxypropranolol Glucuronide [periplasm] + H+ [periplasm] → 4-Hydroxypropranolol Glucuronide [cytosol] + H+ [cytosol]. Glucuronate transport in via proton symport 4-Hydroxypropranolol Glucuronide, periplasmatic, no gene assigned.
- 4-Hydroxypropanolol [cytosol] → 4-Hydroxypropanolol [periplasm]. beta-glucuronidase reaction product export 4-Hydroxypropanolol, periplasmatic, no gene assigned.
- 4-Hydroxypropanolol [extracellular space] ⇌ 4-Hydroxypropanolol [periplasm]. 4-Hydroxypropanolol diffusion extracellular to periplasm, no gene assigned.
- 4-Hydroxy Triazolam Glucuronide [extracellular space] ⇌ 4-Hydroxy Triazolam Glucuronide [periplasm]. 4-Hydroxy Triazolam Glucuronide diffusion extracellular to periplasm, no gene assigned.
- 4-Hydroxy Triazolam Glucuronide [periplasm] + H+ [periplasm] → 4-Hydroxy Triazolam Glucuronide [cytosol] + H+ [cytosol]. Glucuronate transport in via proton symport 4-Hydroxy Triazolam Glucuronide, periplasmatic, no gene assigned.
- 4-Hydroxytriazolam [cytosol] → 4-Hydroxytriazolam [periplasm]. beta-glucuronidase reaction product export 4-Hydroxytriazolam, periplasmatic, no gene assigned.
- 4-Hydroxytriazolam [extracellular space] ⇌ 4-Hydroxytriazolam [periplasm]. 4-Hydroxytriazolam diffusion extracellular to periplasm, no gene assigned.
- 4-Hydroxyvoriconazole Glucuronide [extracellular space] ⇌ 4-Hydroxyvoriconazole Glucuronide [periplasm]. 4-Hydroxyvoriconazole Glucuronide diffusion extracellular to periplasm, no gene assigned.
- 4-Hydroxyvoriconazole Glucuronide [periplasm] + H+ [periplasm] → 4-Hydroxyvoriconazole Glucuronide [cytosol] + H+ [cytosol]. Glucuronate transport in via proton symport 4-Hydroxyvoriconazole Glucuronide, periplasmatic, no gene assigned.
- 4-Hydroxyvoriconazole [cytosol] → 4-Hydroxyvoriconazole [periplasm]. beta-glucuronidase reaction product export 4-Hydroxyvoriconazole, periplasmatic, no gene assigned.
- 4-Hydroxyvoriconazole [extracellular space] ⇌ 4-Hydroxyvoriconazole [periplasm]. 4-Hydroxyvoriconazole diffusion extracellular to periplasm, no gene assigned.
- 5-Aminosalicylic Acid (Mesalamine) [extracellular space] ⇌ 5-Aminosalicylic Acid (Mesalamine) [periplasm]. 5-aminosalicylic acid (Mesalamine) diffusion extracellular to periplasm, no gene assigned.
- 5-Aminosalicylic Acid (Mesalamine) [periplasm] ⇌ 5-Aminosalicylic Acid (Mesalamine) [cytosol]. 5-aminosalicylic acid permease, periplasmatic, no gene assigned.
- 5-Fluorouracil [extracellular space] ⇌ 5-Fluorouracil [periplasm]. 5-Fluorouracil diffusion extracellular to periplasm, no gene assigned.
- 5-Fluorouracil [periplasm] ⇌ 5-Fluorouracil [cytosol]. 5-Fluorouracil transport via Faciliated Diffusion, periplasmatic, no gene assigned.
- 5-Methyltetrahydrofolate [extracellular space] ⇌ 5-Methyltetrahydrofolate [periplasm]. 5-Methyltetrahydrofolate diffusion extracellular to periplasm, no gene assigned.
- 5-hydroxy-fluvastatin-glucuronide [extracellular space] ⇌ 5-hydroxy-fluvastatin-glucuronide [periplasm]. 5-hydroxy-fluvastatin-glucuronide diffusion extracellular to periplasm, no gene assigned.
- 5-hydroxy-fluvastatin-glucuronide [periplasm] + H+ [periplasm] → 5-hydroxy-fluvastatin-glucuronide [cytosol] + H+ [cytosol]. Glucuronate transport in via proton symport 5-hydroxy-fluvastatin-glucuronide, periplasmatic, no gene assigned.
- 5-hydroxy-fluvastatin [cytosol] → 5-hydroxy-fluvastatin [periplasm]. beta-glucuronidase reaction product export 5-hydroxy-fluvastatin, periplasmatic, no gene assigned.
- 5-hydroxy-fluvastatin [extracellular space] ⇌ 5-hydroxy-fluvastatin [periplasm]. 5-hydroxy-fluvastatin diffusion extracellular to periplasm, no gene assigned.
- 5-Hydroxy-Sulfapyridine-O-Glucuronide [extracellular space] ⇌ 5-Hydroxy-Sulfapyridine-O-Glucuronide [periplasm]. 5-Hydroxy-Sulfapyridine-O-Glucuronide diffusion extracellular to periplasm, no gene assigned.
- 5-Hydroxy-Sulfapyridine-O-Glucuronide [periplasm] + H+ [periplasm] → 5-Hydroxy-Sulfapyridine-O-Glucuronide [cytosol] + H+ [cytosol]. Glucuronate transport in via proton symport 5-Hydroxy-Sulfapyridine-O-Glucuronide, periplasmatic, no gene assigned.
- 5-Hydroxy-Sulfapyridine [cytosol] → 5-Hydroxy-Sulfapyridine [periplasm]. beta-glucuronidase reaction product export 5-Hydroxy-Sulfapyridine, periplasmatic, no gene assigned.
- 5-Hydroxy-Sulfapyridine [extracellular space] ⇌ 5-Hydroxy-Sulfapyridine [periplasm]. 5-Hydroxy-Sulfapyridine diffusion extracellular to periplasm, no gene assigned.
- 6-beta-OH-gliclazide-glucuronide [extracellular space] ⇌ 6-beta-OH-gliclazide-glucuronide [periplasm]. 6-beta-OH-gliclazide-glucuronide diffusion extracellular to periplasm, no gene assigned.
- 6-beta-OH-gliclazide-glucuronide [periplasm] + H+ [periplasm] → 6-beta-OH-gliclazide-glucuronide [cytosol] + H+ [cytosol]. Glucuronate transport in via proton symport 6-beta-OH-gliclazide-glucuronide, periplasmatic, no gene assigned.
- 6-beta-OH-gliclazide [cytosol] → 6-beta-OH-gliclazide [periplasm]. beta-glucuronidase reaction product export 6-beta-OH-gliclazide, periplasmatic, no gene assigned.
- 6-beta-OH-gliclazide [extracellular space] ⇌ 6-beta-OH-gliclazide [periplasm]. 6-beta-OH-gliclazide diffusion extracellular to periplasm, no gene assigned.
- 6-hydroxy-fluvastatin-glucuronide [extracellular space] ⇌ 6-hydroxy-fluvastatin-glucuronide [periplasm]. 6-hydroxy-fluvastatin-glucuronide diffusion extracellular to periplasm, no gene assigned.
- 6-hydroxy-fluvastatin-glucuronide [periplasm] + H+ [periplasm] → 6-hydroxy-fluvastatin-glucuronide [cytosol] + H+ [cytosol]. Glucuronate transport in via proton symport 6-hydroxy-fluvastatin-glucuronide, periplasmatic, no gene assigned.
- 6-hydroxy-fluvastatin [cytosol] → 6-hydroxy-fluvastatin [periplasm]. beta-glucuronidase reaction product export 6-hydroxy-fluvastatin, periplasmatic, no gene assigned.
- 6-hydroxy-fluvastatin [extracellular space] ⇌ 6-hydroxy-fluvastatin [periplasm]. 6-hydroxy-fluvastatin diffusion extracellular to periplasm, no gene assigned.
- 7-Aminoclonazepam [extracellular space] ⇌ 7-Aminoclonazepam [periplasm]. 7-Aminoclonazepam diffusion extracellular to periplasm, no gene assigned.
- 7-beta-OH-gliclazide-glucuronide [extracellular space] ⇌ 7-beta-OH-gliclazide-glucuronide [periplasm]. 7-beta-OH-gliclazide-glucuronide diffusion extracellular to periplasm, no gene assigned.
- 7-beta-OH-gliclazide-glucuronide [periplasm] + H+ [periplasm] → 7-beta-OH-gliclazide-glucuronide [cytosol] + H+ [cytosol]. Glucuronate transport in via proton symport (in),7-beta-OH-gliclazide-glucuronide, periplasmatic, no gene assigned.
- 7-beta-OH-gliclazide [cytosol] → 7-beta-OH-gliclazide [periplasm]. beta-glucuronidase reaction product export,7-beta-OH-gliclazide, periplasmatic, no gene assigned.
- 7-beta-OH-gliclazide [extracellular space] ⇌ 7-beta-OH-gliclazide [periplasm]. 7-beta-OH-gliclazide diffusion extracellular to periplasm, no gene assigned.
- 7-Dehydrochenodeoxycholate [extracellular space] ⇌ 7-Dehydrochenodeoxycholate [periplasm]. 7-Dehydrochenodeoxycholate diffusion extracellular to periplasm, no gene assigned.
- 3alpha,12alpha-Dihydroxy-7-oxo-5beta-cholanate [extracellular space] ⇌ 3alpha,12alpha-Dihydroxy-7-oxo-5beta-cholanate [periplasm]. 3alpha,12alpha-Dihydroxy-7-oxo-5beta-cholanate diffusion extracellular to periplasm, no gene assigned.
- 3alpha,12alpha-Dihydroxy-7-oxo-5beta-cholanate [periplasm] + H+ [periplasm] ⇌ 3alpha,12alpha-Dihydroxy-7-oxo-5beta-cholanate [cytosol] + H+ [cytosol]. Bile acid transport, 7-Dehydrocholate, periplasmatic, no gene assigned.
- 7-hydroxy-Efavirenz Glucuronide [extracellular space] ⇌ 7-hydroxy-Efavirenz Glucuronide [periplasm]. 7-hydroxy-Efavirenz Glucuronide diffusion extracellular to periplasm, no gene assigned.
- 7-hydroxy-Efavirenz Glucuronide [periplasm] + H+ [periplasm] → 7-hydroxy-Efavirenz Glucuronide [cytosol] + H+ [cytosol]. Glucuronate transport in via proton symport 7-hydroxy-Efavirenz Glucuronide, periplasmatic, no gene assigned.
- 7-hydroxy-Efavirenz [cytosol] → 7-hydroxy-Efavirenz [periplasm]. beta-glucuronidase reaction product export 7-hydroxy-Efavirenz, periplasmatic, no gene assigned.
- 7-hydroxy-Efavirenz [extracellular space] ⇌ 7-hydroxy-Efavirenz [periplasm]. 7-hydroxy-Efavirenz diffusion extracellular to periplasm, no gene assigned.
- 8,14-Dihydroxyefavirenz Glucuronide [extracellular space] ⇌ 8,14-Dihydroxyefavirenz Glucuronide [periplasm]. 8,14-Dihydroxyefavirenz Glucuronide diffusion extracellular to periplasm, no gene assigned.
- 8,14-Dihydroxyefavirenz Glucuronide [periplasm] + H+ [periplasm] → 8,14-Dihydroxyefavirenz Glucuronide [cytosol] + H+ [cytosol]. Glucuronate transport in via proton symport 8 14-Dihydroxyefavirenz Glucuronide, periplasmatic, no gene assigned.
- 8,14-Dihydroxyefavirenz [cytosol] → 8,14-Dihydroxyefavirenz [periplasm]. beta-glucuronidase reaction product export 8 14-Dihydroxyefavirenz, periplasmatic, no gene assigned.
- 8,14-Dihydroxyefavirenz [extracellular space] ⇌ 8,14-Dihydroxyefavirenz [periplasm]. 8,14-Dihydroxyefavirenz diffusion extracellular to periplasm, no gene assigned.
- 8-hydroxy-Efavirenz Glucuronide [extracellular space] ⇌ 8-hydroxy-Efavirenz Glucuronide [periplasm]. 8-hydroxy-Efavirenz Glucuronide diffusion extracellular to periplasm, no gene assigned.
- 8-hydroxy-Efavirenz Glucuronide [periplasm] + H+ [periplasm] → 8-hydroxy-Efavirenz Glucuronide [cytosol] + H+ [cytosol]. Glucuronate transport in via proton symport 8-hydroxy-Efavirenz Glucuronide, periplasmatic, no gene assigned.
- 8-hydroxy-Efavirenz [cytosol] → 8-hydroxy-Efavirenz [periplasm]. beta-glucuronidase reaction product export 8-hydroxy-Efavirenz, periplasmatic, no gene assigned.
- 8-hydroxy-Efavirenz [extracellular space] ⇌ 8-hydroxy-Efavirenz [periplasm]. 8-hydroxy-Efavirenz diffusion extracellular to periplasm, no gene assigned.
- N-Acetyl-5-Aminosalicylic Acid [cytosol] ⇌ N-Acetyl-5-Aminosalicylic Acid [periplasm]. N-Acetyl-5-Aminosalicylic Acid permease, periplasmatic, no gene assigned.
- N-Acetyl-5-Aminosalicylic Acid [extracellular space] ⇌ N-Acetyl-5-Aminosalicylic Acid [periplasm]. N-Acetyl-5-Aminosalicylic Acid diffusion extracellular to periplasm, no gene assigned.
- Acetaldehyde [extracellular space] ⇌ Acetaldehyde [periplasm]. acetaldehyde diffusion extracellular to periplasm, no gene assigned.
- Acetaldehyde [periplasm] ⇌ Acetaldehyde [cytosol]. Acetaldehyde Reversible Transport, periplasmatic, no gene assigned.
- N-acetyl-D-glucosamine [extracellular space] ⇌ N-acetyl-D-glucosamine [periplasm]. N-acetyl-D-glucosamine diffusion extracellular to periplasm, no gene assigned.
- N-acetyl-D-glucosamine [periplasm] + Phosphoenolpyruvate [cytosol] → N-acetyl-D-glucosamine 6-phosphate(2-) [cytosol] + Pyruvate [cytosol]. N-Acetyl-D-glucosamine transport via PEP:Pyr PTS, periplasmatic, no gene assigned.
- N-Acetylisoniazid [cytosol] ⇌ N-Acetylisoniazid [periplasm]. N-Acetylisoniazid permease, periplasmatic, no gene assigned.
- N-Acetylisoniazid [extracellular space] ⇌ N-Acetylisoniazid [periplasm]. N-Acetylisoniazid diffusion extracellular to periplasm, no gene assigned.
- Acetaminophen glucuronide [extracellular space] ⇌ Acetaminophen glucuronide [periplasm]. Acetaminophen glucuronide diffusion extracellular to periplasm, no gene assigned.
- Acetaminophen glucuronide [periplasm] + H+ [periplasm] → Acetaminophen glucuronide [cytosol] + H+ [cytosol]. Glucuronate transport in via proton symport Acetaminophen glucuronide, periplasmatic, no gene assigned.
- Acetaminophen Glucuronide [extracellular space] ⇌ Acetaminophen Glucuronide [periplasm]. Acetaminophen Glucuronide diffusion extracellular to periplasm, no gene assigned.
- Acetaminophen Glucuronide [periplasm] + H+ [periplasm] → Acetaminophen Glucuronide [cytosol] + H+ [cytosol]. Glucuronate transport in via proton symport Acetaminophen Glucuronide, periplasmatic, no gene assigned.
- acetaminophen/ paracetamol [cytosol] → acetaminophen/ paracetamol [periplasm]. beta-glucuronidase reaction product export Acetaminophen, periplasmatic, no gene assigned.
- acetaminophen/ paracetamol [extracellular space] ⇌ acetaminophen/ paracetamol [periplasm]. acetaminophen/ paracetamol diffusion extracellular to periplasm, no gene assigned.
- Acetyl 4-Aminobenzoylglycine Glucuronide [extracellular space] ⇌ Acetyl 4-Aminobenzoylglycine Glucuronide [periplasm]. Acetyl 4-Aminobenzoylglycine Glucuronide diffusion extracellular to periplasm, no gene assigned.
- Acetyl 4-Aminobenzoylglycine Glucuronide [periplasm] + H+ [periplasm] → Acetyl 4-Aminobenzoylglycine Glucuronide [cytosol] + H+ [cytosol]. Glucuronate transport in via proton symport Acetyl 4-Aminobenzoylglycine Glucuronide, periplasmatic, no gene assigned.
- Acetyl 4-Aminobenzoylglycine [cytosol] → Acetyl 4-Aminobenzoylglycine [periplasm]. beta-glucuronidase reaction product export Acetyl 4-Aminobenzoylglycine, periplasmatic, no gene assigned.
- Acetyl 4-Aminobenzoylglycine [extracellular space] ⇌ Acetyl 4-Aminobenzoylglycine [periplasm]. Acetyl 4-Aminobenzoylglycine diffusion extracellular to periplasm, no gene assigned.
- Acetate [extracellular space] ⇌ Acetate [periplasm]. acetate diffusion extracellular to periplasm, no gene assigned.
- Acetate [periplasm] ⇌ Acetate [cytosol]. acetate transporter, periplasmatic, no gene assigned.
- Adenosine [extracellular space] ⇌ Adenosine [periplasm]. Adenosine diffusion extracellular to periplasm, no gene assigned.
- Adenosine [periplasm] + H+ [periplasm] ⇌ Adenosine [cytosol] + H+ [cytosol]. Adenosine Transport Cnt3, periplasmatic, no gene assigned.
- Adenosylcobalamin [extracellular space] ⇌ Adenosylcobalamin [periplasm]. Adenosylcobalamin diffusion extracellular to periplasm, no gene assigned.
- Adenosylcobalamin [periplasm] + ATP [cytosol] + H2O [cytosol] → Adenosylcobalamin [cytosol] + ADP [cytosol] + H+ [cytosol] + phosphate [cytosol]. Adenosylcobalamin transport via ABC system, periplasmatic, no gene assigned.

Subsystem: Transport, periplasmatic